One subsystem of reduced_model_S24 (LewisLabUCSD/iCHO3K), a genome-scale metabolic model of an organism or community that the file does not name: 888 reactions and 199 genes (part 5 of 6).

605. Y+LAT2 Utilized transport
   l-homoserine [cytosol] + sodium [extracellular space] + l-tyrosine [extracellular space] -> l-tyrosine [cytosol] + sodium [cytosol] + l-homoserine [extracellular space]
   Genes: Slc7a6 and Slc3a2

606. Y+LAT2 Utilized transport
   l-leucine [cytosol] + sodium [extracellular space] + l-homoserine [extracellular space] -> l-homoserine [cytosol] + l-leucine [extracellular space] + sodium [cytosol]
   Genes: Slc7a6 and Slc3a2

607. Y+LAT2 Utilized transport
   l-homoserine [cytosol] + l-leucine [extracellular space] + sodium [extracellular space] -> l-leucine [cytosol] + sodium [cytosol] + l-homoserine [extracellular space]
   Genes: Slc7a6 and Slc3a2

608. Y+LAT2 Utilized transport
   l-proline [cytosol] + sodium [extracellular space] + l-homoserine [extracellular space] -> l-homoserine [cytosol] + sodium [cytosol] + l-proline [extracellular space]
   Genes: Slc7a6 and Slc3a2

609. Y+LAT2 Utilized transport
   l-homoserine [cytosol] + sodium [extracellular space] + l-proline [extracellular space] -> l-proline [cytosol] + sodium [cytosol] + l-homoserine [extracellular space]
   Genes: Slc7a6 and Slc3a2

610. Y+LAT2 Utilized transport
   l-valine [cytosol] + sodium [extracellular space] + l-homoserine [extracellular space] -> l-homoserine [cytosol] + sodium [cytosol] + l-valine [extracellular space]
   Genes: Slc7a6 and Slc3a2

611. Y+LAT2 Utilized transport
   l-homoserine [cytosol] + sodium [extracellular space] + l-valine [extracellular space] -> l-valine [cytosol] + sodium [cytosol] + l-homoserine [extracellular space]
   Genes: Slc7a6 and Slc3a2

612. Y+LAT2 Utilized transport
   l-threonine [cytosol] + sodium [extracellular space] + l-homoserine [extracellular space] -> l-homoserine [cytosol] + sodium [cytosol] + l-threonine [extracellular space]
   Genes: Slc7a6 and Slc3a2

613. Y+LAT2 Utilized transport
   l-homoserine [cytosol] + sodium [extracellular space] + l-threonine [extracellular space] -> l-threonine [cytosol] + sodium [cytosol] + l-homoserine [extracellular space]
   Genes: Slc7a6 and Slc3a2

614. Y+LAT2 Utilized transport
   l-isoleucine [cytosol] + sodium [extracellular space] + l-homoserine [extracellular space] -> l-homoserine [cytosol] + sodium [cytosol] + l-isoleucine [extracellular space]
   Genes: Slc7a6 and Slc3a2

615. Y+LAT2 Utilized transport
   l-homoserine [cytosol] + sodium [extracellular space] + l-isoleucine [extracellular space] -> l-isoleucine [cytosol] + sodium [cytosol] + l-homoserine [extracellular space]
   Genes: Slc7a6 and Slc3a2

616. Y+LAT2 Utilized transport
   l-lysinium(1+) [cytosol] + sodium [extracellular space] + l-homoserine [extracellular space] -> l-homoserine [cytosol] + sodium [cytosol] + l-lysinium(1+) [extracellular space]
   Genes: Slc7a6 and Slc3a2

617. Amino Acid-Polyamine-Organocation (APC) TCDB:2.A.3.8.15
   l-homoserine [cytosol] + l-lysinium(1+) [extracellular space] -> l-lysinium(1+) [cytosol] + l-homoserine [extracellular space]
   Genes: (Slc7a6 or Slc7a9) and Slc3a2

618. Y+LAT2 Utilized transport
   ornithine [cytosol] + sodium [extracellular space] + l-homoserine [extracellular space] -> ornithine [extracellular space] + l-homoserine [cytosol] + sodium [cytosol]
   Genes: Slc7a6 and Slc3a2

619. Amino Acid-Polyamine-Organocation (APC) TCDB:2.A.3.8.15
   l-homoserine [cytosol] + l-argininium(1+) [extracellular space] -> l-argininium(1+) [cytosol] + l-homoserine [extracellular space]
   Genes: (Slc7a6 or Slc7a9) and Slc3a2

620. Y+LAT2 Utilized transport
   l-histidine [cytosol] + sodium [extracellular space] + l-homoserine [extracellular space] -> l-homoserine [cytosol] + sodium [cytosol] + l-histidine [extracellular space]
   Genes: Slc7a6 and Slc3a2

621. Amino Acid-Polyamine-Organocation (APC) TCDB:2.A.3.8.15
   l-methionine [cytosol] + l-histidine [extracellular space] -> l-histidine [cytosol] + l-methionine [extracellular space]
   Genes: (Slc7a6 or Slc7a9) and Slc3a2

622. Y+LAT2 Utilized transport
   l-histidine [cytosol] + sodium [extracellular space] + l-serine [extracellular space] -> l-serine [cytosol] + sodium [cytosol] + l-histidine [extracellular space]
   Genes: Slc7a6 and Slc3a2

623. Amino Acid-Polyamine-Organocation (APC) TCDB:2.A.3.8.15
   l-tryptophan [cytosol] + l-histidine [extracellular space] -> l-histidine [cytosol] + l-tryptophan [extracellular space]
   Genes: (Slc7a6 or Slc7a9) and Slc3a2

624. Y+LAT2 Utilized transport
   l-histidine [cytosol] + sodium [extracellular space] + l-methionine [extracellular space] -> l-methionine [cytosol] + sodium [cytosol] + l-histidine [extracellular space]
   Genes: Slc7a6 and Slc3a2

625. Amino Acid-Polyamine-Organocation (APC) TCDB:2.A.3.8.15
   l-tyrosine [cytosol] + l-histidine [extracellular space] -> l-histidine [cytosol] + l-tyrosine [extracellular space]
   Genes: (Slc7a6 or Slc7a9) and Slc3a2

626. Y+LAT2 Utilized transport
   l-histidine [cytosol] + sodium [extracellular space] + l-tryptophan [extracellular space] -> l-tryptophan [cytosol] + sodium [cytosol] + l-histidine [extracellular space]
   Genes: Slc7a6 and Slc3a2

627. Amino Acid-Polyamine-Organocation (APC) TCDB:2.A.3.8.15
   l-leucine [cytosol] + l-histidine [extracellular space] -> l-histidine [cytosol] + l-leucine [extracellular space]
   Genes: (Slc7a6 or Slc7a9) and Slc3a2

628. Y+LAT2 Utilized transport
   l-histidine [cytosol] + sodium [extracellular space] + l-phenylalanine [extracellular space] -> l-phenylalanine [cytosol] + sodium [cytosol] + l-histidine [extracellular space]
   Genes: Slc7a6 and Slc3a2

629. Amino Acid-Polyamine-Organocation (APC) TCDB:2.A.3.8.15
   l-proline [cytosol] + l-histidine [extracellular space] -> l-histidine [cytosol] + l-proline [extracellular space]
   Genes: (Slc7a6 or Slc7a9) and Slc3a2

630. Y+LAT2 Utilized transport
   l-histidine [cytosol] + sodium [extracellular space] + l-tyrosine [extracellular space] -> l-tyrosine [cytosol] + sodium [cytosol] + l-histidine [extracellular space]
   Genes: Slc7a6 and Slc3a2

631. Amino Acid-Polyamine-Organocation (APC) TCDB:2.A.3.8.15
   l-valine [cytosol] + l-histidine [extracellular space] -> l-histidine [cytosol] + l-valine [extracellular space]
   Genes: (Slc7a6 or Slc7a9) and Slc3a2

632. Y+LAT2 Utilized transport
   l-histidine [cytosol] + l-leucine [extracellular space] + sodium [extracellular space] -> l-leucine [cytosol] + sodium [cytosol] + l-histidine [extracellular space]
   Genes: Slc7a6 and Slc3a2

633. Amino Acid-Polyamine-Organocation (APC) TCDB:2.A.3.8.15
   l-threonine [cytosol] + l-histidine [extracellular space] -> l-histidine [cytosol] + l-threonine [extracellular space]
   Genes: (Slc7a6 or Slc7a9) and Slc3a2

634. Y+LAT2 Utilized transport
   l-histidine [cytosol] + sodium [extracellular space] + l-proline [extracellular space] -> l-proline [cytosol] + sodium [cytosol] + l-histidine [extracellular space]
   Genes: Slc7a6 and Slc3a2

635. Amino Acid-Polyamine-Organocation (APC) TCDB:2.A.3.8.15
   l-homoserine [cytosol] + l-histidine [extracellular space] -> l-histidine [cytosol] + l-homoserine [extracellular space]
   Genes: (Slc7a6 or Slc7a9) and Slc3a2

636. Y+LAT2 Utilized transport
   l-histidine [cytosol] + sodium [extracellular space] + l-valine [extracellular space] -> l-valine [cytosol] + sodium [cytosol] + l-histidine [extracellular space]
   Genes: Slc7a6 and Slc3a2

637. Amino Acid-Polyamine-Organocation (APC) TCDB:2.A.3.8.15
   l-isoleucine [cytosol] + l-histidine [extracellular space] -> l-histidine [cytosol] + l-isoleucine [extracellular space]
   Genes: (Slc7a6 or Slc7a9) and Slc3a2

638. Y+LAT2 Utilized transport
   l-histidine [cytosol] + sodium [extracellular space] + l-threonine [extracellular space] -> l-threonine [cytosol] + sodium [cytosol] + l-histidine [extracellular space]
   Genes: Slc7a6 and Slc3a2

639. L-serine/L-threonine Na-dependent exchange (Ser-L in)
   l-threonine [cytosol] + sodium [extracellular space] + l-serine [extracellular space] -> l-serine [cytosol] + sodium [cytosol] + l-threonine [extracellular space]
   Genes: Slc1a5

640. L-serine/L-threonine Na-dependent exchange (Thr-L in)
   l-serine [cytosol] + sodium [extracellular space] + l-threonine [extracellular space] -> l-threonine [cytosol] + sodium [cytosol] + l-serine [extracellular space]
   Genes: Slc1a5

641. L-serine via sodium symport
   sodium [extracellular space] + l-serine [extracellular space] -> l-serine [cytosol] + sodium [cytosol]
   Genes: Slc38a1 or Slc38a2 or Slc38a4

642. Amino Acid-Polyamine-Organocation (APC) TCDB:2.A.3.8.1
   l-methionine [cytosol] + l-serine [extracellular space] <-> l-serine [cytosol] + l-methionine [extracellular space]
   Genes: Slc7a5

643. L-methionine transport in via sodium symport
   sodium [extracellular space] + l-methionine [extracellular space] -> l-methionine [cytosol] + sodium [cytosol]
   Genes: Slc38a1 or Slc38a2 or Slc38a4

644. Amino Acid-Polyamine-Organocation (APC) TCDB:2.A.3.8.1
   l-tryptophan [cytosol] + l-methionine [extracellular space] <-> l-methionine [cytosol] + l-tryptophan [extracellular space]
   Genes: Slc7a5

645. Amino Acid-Polyamine-Organocation (APC) TCDB:2.A.3.8.1
   l-tyrosine [cytosol] + l-methionine [extracellular space] <-> l-methionine [cytosol] + l-tyrosine [extracellular space]
   Genes: Slc7a5

646. Amino Acid-Polyamine-Organocation (APC) TCDB:2.A.3.8.1
   l-proline [cytosol] + l-methionine [extracellular space] <-> l-methionine [cytosol] + l-proline [extracellular space]
   Genes: Slc7a5

647. Amino Acid-Polyamine-Organocation (APC) TCDB:2.A.3.8.1
   l-valine [cytosol] + l-methionine [extracellular space] <-> l-methionine [cytosol] + l-valine [extracellular space]
   Genes: Slc7a5

648. Amino Acid-Polyamine-Organocation (APC) TCDB:2.A.3.8.1
   l-threonine [cytosol] + l-methionine [extracellular space] <-> l-methionine [cytosol] + l-threonine [extracellular space]
   Genes: Slc7a5

649. Y+LAT2 Utilized transport
   l-methionine [cytosol] + sodium [extracellular space] + l-serine [extracellular space] -> l-serine [cytosol] + sodium [cytosol] + l-methionine [extracellular space]
   Genes: Slc7a6 and Slc3a2

650. Y+LAT2 Utilized transport
   l-serine [cytosol] + sodium [extracellular space] + l-methionine [extracellular space] -> l-methionine [cytosol] + sodium [cytosol] + l-serine [extracellular space]
   Genes: Slc7a6 and Slc3a2

651. Y+LAT2 Utilized transport
   l-methionine [cytosol] + sodium [extracellular space] + l-tryptophan [extracellular space] -> l-tryptophan [cytosol] + sodium [cytosol] + l-methionine [extracellular space]
   Genes: Slc7a6 and Slc3a2

652. Y+LAT2 Utilized transport
   l-tryptophan [cytosol] + sodium [extracellular space] + l-methionine [extracellular space] -> l-methionine [cytosol] + sodium [cytosol] + l-tryptophan [extracellular space]
   Genes: Slc7a6 and Slc3a2

653. Y+LAT2 Utilized transport
   l-methionine [cytosol] + sodium [extracellular space] + l-phenylalanine [extracellular space] -> l-phenylalanine [cytosol] + sodium [cytosol] + l-methionine [extracellular space]
   Genes: Slc7a6 and Slc3a2

654. Y+LAT2 Utilized transport
   l-phenylalanine [cytosol] + sodium [extracellular space] + l-methionine [extracellular space] -> l-methionine [cytosol] + sodium [cytosol] + l-phenylalanine [extracellular space]
   Genes: Slc7a6 and Slc3a2

655. Y+LAT2 Utilized transport
   l-methionine [cytosol] + sodium [extracellular space] + l-tyrosine [extracellular space] -> l-tyrosine [cytosol] + sodium [cytosol] + l-methionine [extracellular space]
   Genes: Slc7a6 and Slc3a2

656. Y+LAT2 Utilized transport
   l-tyrosine [cytosol] + sodium [extracellular space] + l-methionine [extracellular space] -> l-methionine [cytosol] + sodium [cytosol] + l-tyrosine [extracellular space]
   Genes: Slc7a6 and Slc3a2

657. Y+LAT2 Utilized transport
   l-methionine [cytosol] + l-leucine [extracellular space] + sodium [extracellular space] -> l-leucine [cytosol] + sodium [cytosol] + l-methionine [extracellular space]
   Genes: Slc7a6 and Slc3a2

658. transport of L-Valine by LAT1 in association with 4F2hc, across the apical surface of the memebranes and Amino Acid-Polyamine-Organocation (APC) TCDB:2.A.3.8.1
   l-leucine [cytosol] + l-valine [extracellular space] <-> l-valine [cytosol] + l-leucine [extracellular space]
   Genes: Slc7a5 and Slc3a2

659. L-leucine transport in via sodium symport
   l-leucine [extracellular space] + sodium [extracellular space] -> l-leucine [cytosol] + sodium [cytosol]
   Genes: Slc38a2

660. Amino Acid-Polyamine-Organocation (APC) TCDB:2.A.3.8.1
   l-leucine [cytosol] + l-serine [extracellular space] <-> l-serine [cytosol] + l-leucine [extracellular space]
   Genes: Slc7a5

661. Amino Acid-Polyamine-Organocation (APC) TCDB:2.A.3.8.1
   l-leucine [cytosol] + l-tryptophan [extracellular space] <-> l-tryptophan [cytosol] + l-leucine [extracellular space]
   Genes: Slc7a5

662. Amino Acid-Polyamine-Organocation (Apc) Tcdb:2.A.3.8.1
   l-leucine [cytosol] + l-phenylalanine [extracellular space] <-> l-phenylalanine [cytosol] + l-leucine [extracellular space]
   Genes: Slc7a5

663. Amino Acid-Polyamine-Organocation (APC) TCDB:2.A.3.8.1
   l-leucine [cytosol] + l-tyrosine [extracellular space] <-> l-tyrosine [cytosol] + l-leucine [extracellular space]
   Genes: Slc7a5

664. Amino Acid-Polyamine-Organocation (APC) TCDB:2.A.3.8.1
   l-proline [cytosol] + l-leucine [extracellular space] <-> l-leucine [cytosol] + l-proline [extracellular space]
   Genes: Slc7a5 and Slc3a2

665. Amino Acid-Polyamine-Organocation (Apc) Tcdb:2.A.3.8.1
   l-valine [cytosol] + l-leucine [extracellular space] <-> l-leucine [cytosol] + l-valine [extracellular space]
   Genes: Slc7a5

666. Amino Acid-Polyamine-Organocation (APC) TCDB:2.A.3.8.1
   l-threonine [cytosol] + l-leucine [extracellular space] <-> l-leucine [cytosol] + l-threonine [extracellular space]
   Genes: Slc7a5 and Slc3a2

667. Y+LAT2 Utilized transport
   l-leucine [cytosol] + sodium [extracellular space] + l-serine [extracellular space] -> l-serine [cytosol] + l-leucine [extracellular space] + sodium [cytosol]
   Genes: Slc7a6 and Slc3a2

668. Y+LAT2 Utilized transport
   l-serine [cytosol] + l-leucine [extracellular space] + sodium [extracellular space] -> l-leucine [cytosol] + sodium [cytosol] + l-serine [extracellular space]
   Genes: Slc7a6 and Slc3a2

669. Y+LAT2 Utilized transport
   l-leucine [cytosol] + sodium [extracellular space] + l-methionine [extracellular space] -> l-methionine [cytosol] + l-leucine [extracellular space] + sodium [cytosol]
   Genes: Slc7a6 and Slc3a2

670. Y+LAT2 Utilized transport
   l-tryptophan [cytosol] + l-leucine [extracellular space] + sodium [extracellular space] -> l-leucine [cytosol] + sodium [cytosol] + l-tryptophan [extracellular space]
   Genes: Slc7a6 and Slc3a2

671. Y+LAT2 Utilized transport
   l-leucine [cytosol] + sodium [extracellular space] + l-tryptophan [extracellular space] -> l-tryptophan [cytosol] + l-leucine [extracellular space] + sodium [cytosol]
   Genes: Slc7a6 and Slc3a2

672. Y+LAT2 Utilized transport
   l-phenylalanine [cytosol] + l-leucine [extracellular space] + sodium [extracellular space] -> l-leucine [cytosol] + sodium [cytosol] + l-phenylalanine [extracellular space]
   Genes: Slc7a6 and Slc3a2

673. Y+LAT2 Utilized transport
   l-leucine [cytosol] + sodium [extracellular space] + l-phenylalanine [extracellular space] -> l-phenylalanine [cytosol] + l-leucine [extracellular space] + sodium [cytosol]
   Genes: Slc7a6 and Slc3a2

674. Y+LAT2 Utilized transport
   l-tyrosine [cytosol] + l-leucine [extracellular space] + sodium [extracellular space] -> l-leucine [cytosol] + sodium [cytosol] + l-tyrosine [extracellular space]
   Genes: Slc7a6 and Slc3a2

675. Y+LAT2 Utilized transport
   l-leucine [cytosol] + sodium [extracellular space] + l-tyrosine [extracellular space] -> l-tyrosine [cytosol] + l-leucine [extracellular space] + sodium [cytosol]
   Genes: Slc7a6 and Slc3a2

676. Y+LAT2 Utilized transport
   l-proline [cytosol] + l-leucine [extracellular space] + sodium [extracellular space] -> l-leucine [cytosol] + sodium [cytosol] + l-proline [extracellular space]
   Genes: Slc7a6 and Slc3a2

677. Y+LAT2 Utilized transport
   l-leucine [cytosol] + sodium [extracellular space] + l-proline [extracellular space] -> l-proline [cytosol] + l-leucine [extracellular space] + sodium [cytosol]
   Genes: Slc7a6 and Slc3a2

678. Y+LAT2 Utilized transport
   l-valine [cytosol] + l-leucine [extracellular space] + sodium [extracellular space] -> l-leucine [cytosol] + sodium [cytosol] + l-valine [extracellular space]
   Genes: Slc7a6 and Slc3a2

679. Y+LAT2 Utilized transport
   l-leucine [cytosol] + sodium [extracellular space] + l-valine [extracellular space] -> l-valine [cytosol] + l-leucine [extracellular space] + sodium [cytosol]
   Genes: Slc7a6 and Slc3a2

680. Y+LAT2 Utilized transport
   l-threonine [cytosol] + l-leucine [extracellular space] + sodium [extracellular space] -> l-leucine [cytosol] + sodium [cytosol] + l-threonine [extracellular space]
   Genes: Slc7a6 and Slc3a2

681. Y+LAT2 Utilized transport
   l-leucine [cytosol] + sodium [extracellular space] + l-threonine [extracellular space] -> l-threonine [cytosol] + l-leucine [extracellular space] + sodium [cytosol]
   Genes: Slc7a6 and Slc3a2

682. Y+LAT2 Utilized transport
   l-isoleucine [cytosol] + l-leucine [extracellular space] + sodium [extracellular space] -> l-leucine [cytosol] + sodium [cytosol] + l-isoleucine [extracellular space]
   Genes: Slc7a6 and Slc3a2

683. Y+LAT2 Utilized transport
   l-serine [cytosol] + sodium [extracellular space] + l-isoleucine [extracellular space] -> l-isoleucine [cytosol] + sodium [cytosol] + l-serine [extracellular space]
   Genes: Slc7a6 and Slc3a2

684. Y+LAT2 Utilized transport
   l-isoleucine [cytosol] + sodium [extracellular space] + l-serine [extracellular space] -> l-serine [cytosol] + sodium [cytosol] + l-isoleucine [extracellular space]
   Genes: Slc7a6 and Slc3a2

685. Y+LAT2 Utilized transport
   l-methionine [cytosol] + sodium [extracellular space] + l-isoleucine [extracellular space] -> l-isoleucine [cytosol] + sodium [cytosol] + l-methionine [extracellular space]
   Genes: Slc7a6 and Slc3a2

686. Y+LAT2 Utilized transport
   l-isoleucine [cytosol] + sodium [extracellular space] + l-methionine [extracellular space] -> l-methionine [cytosol] + sodium [cytosol] + l-isoleucine [extracellular space]
   Genes: Slc7a6 and Slc3a2

687. Y+LAT2 Utilized transport
   l-tryptophan [cytosol] + sodium [extracellular space] + l-isoleucine [extracellular space] -> l-isoleucine [cytosol] + sodium [cytosol] + l-tryptophan [extracellular space]
   Genes: Slc7a6 and Slc3a2

688. Y+LAT2 Utilized transport
   l-isoleucine [cytosol] + sodium [extracellular space] + l-tryptophan [extracellular space] -> l-tryptophan [cytosol] + sodium [cytosol] + l-isoleucine [extracellular space]
   Genes: Slc7a6 and Slc3a2

689. Y+LAT2 Utilized transport
   l-phenylalanine [cytosol] + sodium [extracellular space] + l-isoleucine [extracellular space] -> l-isoleucine [cytosol] + sodium [cytosol] + l-phenylalanine [extracellular space]
   Genes: Slc7a6 and Slc3a2

690. Y+LAT2 Utilized transport
   l-isoleucine [cytosol] + sodium [extracellular space] + l-phenylalanine [extracellular space] -> l-phenylalanine [cytosol] + sodium [cytosol] + l-isoleucine [extracellular space]
   Genes: Slc7a6 and Slc3a2

691. Y+LAT2 Utilized transport
   l-tyrosine [cytosol] + sodium [extracellular space] + l-isoleucine [extracellular space] -> l-isoleucine [cytosol] + sodium [cytosol] + l-tyrosine [extracellular space]
   Genes: Slc7a6 and Slc3a2

692. Y+LAT2 Utilized transport
   l-isoleucine [cytosol] + sodium [extracellular space] + l-tyrosine [extracellular space] -> l-tyrosine [cytosol] + sodium [cytosol] + l-isoleucine [extracellular space]
   Genes: Slc7a6 and Slc3a2

693. Y+LAT2 Utilized transport
   l-leucine [cytosol] + sodium [extracellular space] + l-isoleucine [extracellular space] -> l-isoleucine [cytosol] + l-leucine [extracellular space] + sodium [cytosol]
   Genes: Slc7a6 and Slc3a2

694. Y+LAT2 Utilized transport
   l-isoleucine [cytosol] + sodium [extracellular space] + l-proline [extracellular space] -> l-proline [cytosol] + sodium [cytosol] + l-isoleucine [extracellular space]
   Genes: Slc7a6 and Slc3a2

695. Y+LAT2 Utilized transport
   l-proline [cytosol] + sodium [extracellular space] + l-isoleucine [extracellular space] -> l-isoleucine [cytosol] + sodium [cytosol] + l-proline [extracellular space]
   Genes: Slc7a6 and Slc3a2

696. Y+LAT2 Utilized transport
   l-isoleucine [cytosol] + sodium [extracellular space] + l-valine [extracellular space] -> l-valine [cytosol] + sodium [cytosol] + l-isoleucine [extracellular space]
   Genes: Slc7a6 and Slc3a2

697. Y+LAT2 Utilized transport
   l-valine [cytosol] + sodium [extracellular space] + l-isoleucine [extracellular space] -> l-isoleucine [cytosol] + sodium [cytosol] + l-valine [extracellular space]
   Genes: Slc7a6 and Slc3a2

698. Y+LAT2 Utilized transport
   l-isoleucine [cytosol] + sodium [extracellular space] + l-threonine [extracellular space] -> l-threonine [cytosol] + sodium [cytosol] + l-isoleucine [extracellular space]
   Genes: Slc7a6 and Slc3a2

699. Y+LAT2 Utilized transport
   l-threonine [cytosol] + sodium [extracellular space] + l-isoleucine [extracellular space] -> l-isoleucine [cytosol] + sodium [cytosol] + l-threonine [extracellular space]
   Genes: Slc7a6 and Slc3a2

700. Amino Acid-Polyamine-Organocation (APC) TCDB:2.A.3.8.15
   l-isoleucine [cytosol] + l-lysinium(1+) [extracellular space] -> l-lysinium(1+) [cytosol] + l-isoleucine [extracellular space]
   Genes: (Slc7a6 or Slc7a9) and Slc3a2

701. Y+LAT2 Utilized transport
   l-lysinium(1+) [cytosol] + sodium [extracellular space] + l-isoleucine [extracellular space] -> l-isoleucine [cytosol] + sodium [cytosol] + l-lysinium(1+) [extracellular space]
   Genes: Slc7a6 and Slc3a2

702. Amino Acid-Polyamine-Organocation (APC) TCDB:2.A.3.8.15
   l-isoleucine [cytosol] + l-argininium(1+) [extracellular space] -> l-argininium(1+) [cytosol] + l-isoleucine [extracellular space]
   Genes: (Slc7a6 or Slc7a9) and Slc3a2

703. Y+LAT2 Utilized transport
   ornithine [cytosol] + sodium [extracellular space] + l-isoleucine [extracellular space] -> ornithine [extracellular space] + l-isoleucine [cytosol] + sodium [cytosol]
   Genes: Slc7a6 and Slc3a2

704. Amino Acid-Polyamine-Organocation (APC) TCDB:2.A.3.8.15
   ornithine [extracellular space] + l-isoleucine [cytosol] -> ornithine [cytosol] + l-isoleucine [extracellular space]
   Genes: (Slc7a6 or Slc7a9) and Slc3a2

705. Y+LAT2 Utilized transport
   l-histidine [cytosol] + sodium [extracellular space] + l-isoleucine [extracellular space] -> l-isoleucine [cytosol] + sodium [cytosol] + l-histidine [extracellular space]
   Genes: Slc7a6 and Slc3a2

706. Y+LAT2 Utilized transport
   l-citrulline [cytosol] + sodium [extracellular space] + l-isoleucine [extracellular space] -> l-isoleucine [cytosol] + sodium [cytosol] + l-citrulline [extracellular space]
   Genes: Slc7a6 and Slc3a2

707. Y+LAT2 Utilized transport
   ornithine [cytosol] + sodium [extracellular space] + l-serine [extracellular space] -> ornithine [extracellular space] + l-serine [cytosol] + sodium [cytosol]
   Genes: Slc7a6 and Slc3a2

708. Amino Acid-Polyamine-Organocation (APC) TCDB:2.A.3.8.15
   ornithine [extracellular space] + l-serine [cytosol] -> ornithine [cytosol] + l-serine [extracellular space]
   Genes: (Slc7a6 or Slc7a9) and Slc3a2

709. Y+LAT2 Utilized transport
   ornithine [cytosol] + sodium [extracellular space] + l-methionine [extracellular space] -> ornithine [extracellular space] + l-methionine [cytosol] + sodium [cytosol]
   Genes: Slc7a6 and Slc3a2

710. Y+LAT2 Utilized transport
   l-methionine [cytosol] + sodium [extracellular space] + l-proline [extracellular space] -> l-proline [cytosol] + sodium [cytosol] + l-methionine [extracellular space]
   Genes: Slc7a6 and Slc3a2

711. Y+LAT2 Utilized transport
   l-proline [cytosol] + sodium [extracellular space] + l-methionine [extracellular space] -> l-methionine [cytosol] + sodium [cytosol] + l-proline [extracellular space]
   Genes: Slc7a6 and Slc3a2

712. Y+LAT2 Utilized transport
   l-methionine [cytosol] + sodium [extracellular space] + l-valine [extracellular space] -> l-valine [cytosol] + sodium [cytosol] + l-methionine [extracellular space]
   Genes: Slc7a6 and Slc3a2

713. Y+LAT2 Utilized transport
   l-valine [cytosol] + sodium [extracellular space] + l-methionine [extracellular space] -> l-methionine [cytosol] + sodium [cytosol] + l-valine [extracellular space]
   Genes: Slc7a6 and Slc3a2

714. Y+LAT2 Utilized transport
   l-methionine [cytosol] + sodium [extracellular space] + l-threonine [extracellular space] -> l-threonine [cytosol] + sodium [cytosol] + l-methionine [extracellular space]
   Genes: Slc7a6 and Slc3a2

715. Y+LAT2 Utilized transport
   l-threonine [cytosol] + sodium [extracellular space] + l-methionine [extracellular space] -> l-methionine [cytosol] + sodium [cytosol] + l-threonine [extracellular space]
   Genes: Slc7a6 and Slc3a2

716. Amino Acid-Polyamine-Organocation (APC) TCDB:2.A.3.8.15
   ornithine [extracellular space] + l-methionine [cytosol] -> ornithine [cytosol] + l-methionine [extracellular space]
   Genes: (Slc7a6 or Slc7a9) and Slc3a2

717. Y+LAT2 Utilized transport
   ornithine [cytosol] + sodium [extracellular space] + l-tryptophan [extracellular space] -> ornithine [extracellular space] + l-tryptophan [cytosol] + sodium [cytosol]
   Genes: Slc7a6 and Slc3a2

718. Amino Acid-Polyamine-Organocation (APC) TCDB:2.A.3.8.15
   ornithine [extracellular space] + l-tryptophan [cytosol] -> ornithine [cytosol] + l-tryptophan [extracellular space]
   Genes: (Slc7a6 or Slc7a9) and Slc3a2

719. Y+LAT2 Utilized transport
   ornithine [cytosol] + sodium [extracellular space] + l-phenylalanine [extracellular space] -> ornithine [extracellular space] + l-phenylalanine [cytosol] + sodium [cytosol]
   Genes: Slc7a6 and Slc3a2

720. Amino Acid-Polyamine-Organocation (APC) TCDB:2.A.3.8.15
   ornithine [extracellular space] + l-phenylalanine [cytosol] -> ornithine [cytosol] + l-phenylalanine [extracellular space]
   Genes: (Slc7a6 or Slc7a9) and Slc3a2

721. Y+LAT2 Utilized transport
   ornithine [cytosol] + sodium [extracellular space] + l-tyrosine [extracellular space] -> ornithine [extracellular space] + l-tyrosine [cytosol] + sodium [cytosol]
   Genes: Slc7a6 and Slc3a2

722. Amino Acid-Polyamine-Organocation (APC) TCDB:2.A.3.8.15
   ornithine [extracellular space] + l-tyrosine [cytosol] -> ornithine [cytosol] + l-tyrosine [extracellular space]
   Genes: (Slc7a6 or Slc7a9) and Slc3a2

723. Y+LAT2 Utilized transport
   ornithine [cytosol] + sodium [extracellular space] + l-proline [extracellular space] -> ornithine [extracellular space] + l-proline [cytosol] + sodium [cytosol]
   Genes: Slc7a6 and Slc3a2

724. Amino Acid-Polyamine-Organocation (APC) TCDB:2.A.3.8.15
   ornithine [extracellular space] + l-proline [cytosol] -> ornithine [cytosol] + l-proline [extracellular space]
   Genes: (Slc7a6 or Slc7a9) and Slc3a2

725. Y+LAT2 Utilized transport
   ornithine [cytosol] + sodium [extracellular space] + l-valine [extracellular space] -> ornithine [extracellular space] + l-valine [cytosol] + sodium [cytosol]
   Genes: Slc7a6 and Slc3a2

726. Amino Acid-Polyamine-Organocation (APC) TCDB:2.A.3.8.15
   ornithine [extracellular space] + l-valine [cytosol] -> ornithine [cytosol] + l-valine [extracellular space]
   Genes: (Slc7a6 or Slc7a9) and Slc3a2

727. Y+LAT2 Utilized transport
   ornithine [cytosol] + sodium [extracellular space] + l-threonine [extracellular space] -> ornithine [extracellular space] + l-threonine [cytosol] + sodium [cytosol]
   Genes: Slc7a6 and Slc3a2

728. Amino Acid-Polyamine-Organocation (APC) TCDB:2.A.3.8.15
   ornithine [extracellular space] + l-threonine [cytosol] -> ornithine [cytosol] + l-threonine [extracellular space]
   Genes: (Slc7a6 or Slc7a9) and Slc3a2

729. L-threonine via sodium symport
   sodium [extracellular space] + l-threonine [extracellular space] -> l-threonine [cytosol] + sodium [cytosol]
   Genes: Slc38a1 or Slc38a2 or Slc38a4

730. Amino Acid-Polyamine-Organocation (APC) TCDB:2.A.3.8.1
   l-threonine [cytosol] + l-serine [extracellular space] <-> l-serine [cytosol] + l-threonine [extracellular space]
   Genes: Slc7a5

731. Amino Acid-Polyamine-Organocation (APC) TCDB:2.A.3.8.1
   l-tryptophan [cytosol] + l-serine [extracellular space] <-> l-serine [cytosol] + l-tryptophan [extracellular space]
   Genes: Slc7a5

732. Amino Acid-Polyamine-Organocation (APC) TCDB:2.A.3.8.1
   l-tyrosine [cytosol] + l-serine [extracellular space] <-> l-serine [cytosol] + l-tyrosine [extracellular space]
   Genes: Slc7a5

733. Amino Acid-Polyamine-Organocation (APC) TCDB:2.A.3.8.1
   l-proline [cytosol] + l-serine [extracellular space] <-> l-serine [cytosol] + l-proline [extracellular space]
   Genes: Slc7a5

734. Na+/Proline-L symporter
   sodium [extracellular space] + l-proline [extracellular space] -> l-proline [cytosol] + sodium [cytosol]
   Genes: Slc38a1 or Slc38a2 or Slc38a4

735. Amino Acid-Polyamine-Organocation (APC) TCDB:2.A.3.8.1
   l-proline [cytosol] + l-tryptophan [extracellular space] <-> l-tryptophan [cytosol] + l-proline [extracellular space]
   Genes: Slc7a5

736. Amino Acid-Polyamine-Organocation (APC) TCDB:2.A.3.8.1
   l-proline [cytosol] + l-phenylalanine [extracellular space] <-> l-phenylalanine [cytosol] + l-proline [extracellular space]
   Genes: Slc7a5

737. Amino Acid-Polyamine-Organocation (Apc) Tcdb:2.A.3.8.1
   l-tyrosine [cytosol] + l-phenylalanine [extracellular space] <-> l-phenylalanine [cytosol] + l-tyrosine [extracellular space]
   Genes: Slc7a5

738. Amino Acid-Polyamine-Organocation (Apc) Tcdb:2.A.3.8.1
   l-valine [cytosol] + l-phenylalanine [extracellular space] <-> l-phenylalanine [cytosol] + l-valine [extracellular space]
   Genes: Slc7a5

739. Amino Acid-Polyamine-Organocation (Apc) Tcdb:2.A.3.8.1
   l-threonine [cytosol] + l-phenylalanine [extracellular space] <-> l-phenylalanine [cytosol] + l-threonine [extracellular space]
   Genes: Slc7a5

740. Y+LAT2 Utilized transport
   l-phenylalanine [cytosol] + sodium [extracellular space] + l-serine [extracellular space] -> l-serine [cytosol] + sodium [cytosol] + l-phenylalanine [extracellular space]
   Genes: Slc7a6 and Slc3a2

741. L-phenylalanine transport in via sodium symport
   sodium [extracellular space] + l-phenylalanine [extracellular space] -> l-phenylalanine [cytosol] + sodium [cytosol]
   Genes: Slc38a2

742. Y+LAT2 Utilized transport
   l-phenylalanine [cytosol] + sodium [extracellular space] + l-tryptophan [extracellular space] -> l-tryptophan [cytosol] + sodium [cytosol] + l-phenylalanine [extracellular space]
   Genes: Slc7a6 and Slc3a2

743. Y+LAT2 Utilized transport
   l-serine [cytosol] + sodium [extracellular space] + l-phenylalanine [extracellular space] -> l-phenylalanine [cytosol] + sodium [cytosol] + l-serine [extracellular space]
   Genes: Slc7a6 and Slc3a2

744. Y+LAT2 Utilized transport
   l-phenylalanine [cytosol] + sodium [extracellular space] + l-tyrosine [extracellular space] -> l-tyrosine [cytosol] + sodium [cytosol] + l-phenylalanine [extracellular space]
   Genes: Slc7a6 and Slc3a2

745. Y+LAT2 Utilized transport
   l-tryptophan [cytosol] + sodium [extracellular space] + l-phenylalanine [extracellular space] -> l-phenylalanine [cytosol] + sodium [cytosol] + l-tryptophan [extracellular space]
   Genes: Slc7a6 and Slc3a2

746. Y+LAT2 Utilized transport
   l-phenylalanine [cytosol] + sodium [extracellular space] + l-proline [extracellular space] -> l-proline [cytosol] + sodium [cytosol] + l-phenylalanine [extracellular space]
   Genes: Slc7a6 and Slc3a2

747. Y+LAT2 Utilized transport
   l-tyrosine [cytosol] + sodium [extracellular space] + l-phenylalanine [extracellular space] -> l-phenylalanine [cytosol] + sodium [cytosol] + l-tyrosine [extracellular space]
   Genes: Slc7a6 and Slc3a2

748. Y+LAT2 Utilized transport
   l-phenylalanine [cytosol] + sodium [extracellular space] + l-valine [extracellular space] -> l-valine [cytosol] + sodium [cytosol] + l-phenylalanine [extracellular space]
   Genes: Slc7a6 and Slc3a2

749. Y+LAT2 Utilized transport
   l-proline [cytosol] + sodium [extracellular space] + l-phenylalanine [extracellular space] -> l-phenylalanine [cytosol] + sodium [cytosol] + l-proline [extracellular space]
   Genes: Slc7a6 and Slc3a2

750. Y+LAT2 Utilized transport
   l-phenylalanine [cytosol] + sodium [extracellular space] + l-threonine [extracellular space] -> l-threonine [cytosol] + sodium [cytosol] + l-phenylalanine [extracellular space]
   Genes: Slc7a6 and Slc3a2

751. Y+LAT2 Utilized transport
   l-valine [cytosol] + sodium [extracellular space] + l-phenylalanine [extracellular space] -> l-phenylalanine [cytosol] + sodium [cytosol] + l-valine [extracellular space]
   Genes: Slc7a6 and Slc3a2

752. Amino Acid-Polyamine-Organocation (APC) TCDB:2.A.3.8.1
   l-valine [cytosol] + l-serine [extracellular space] <-> l-serine [cytosol] + l-valine [extracellular space]
   Genes: Slc7a5

Subsystem: TRANSPORT, EXTRACELLULAR